Organism: Saccharomyces cerevisiae S288C
Source: YMDB

Reactions of these enzymes among the pathway's metabolites:
1. PA(14:0/16:1(9Z)) + Hydrogen Ion + Cytidine triphosphate => Pyrophosphate + CDP-DG(14:0/16:1(9Z)); enzyme: Phosphatidate cytidylyltransferase (CDS1), Phosphatidate cytidylyltransferase, mitochondrial (TAM41)
2. CDP-DG(14:0/16:1(9Z)) + Glycerol 3-phosphate => PGP(14:0/16:1(9Z)) + Hydrogen Ion + Cytidine monophosphate; enzyme: CDP-diacylglycerol--glycerol-3-phosphate 3-phosphatidyltransferase (PGS1)
3. PGP(14:0/16:1(9Z)) + Water => Phosphate + PG(14:0/16:1(9Z)); enzyme: Phosphatidylglycerophosphatase GEP4, mitochondrial (GEP4)
4. PG(14:0/16:1(9Z)) + CDP-DG(16:1(11Z)/26:0) => Cytidine monophosphate + Hydrogen Ion + CL(14:0/16:1(9Z)/16:1(11Z)/26:0); enzyme: Cardiolipin synthase (CRD1)
5. CL(14:0/16:1(9Z)/16:1(11Z)/26:0) => 1-MLCL(0:0/16:0/16:0/16:0); enzyme: Cld1p (N1P9W4)
6. 2-MLCL(16:0/16:0/16:0/0:0) => CL(14:0/16:1(9Z)/16:1(11Z)/26:0); enzyme: Taz1p (N1NWI7)

Proteins:
Probable 1-acyl-sn-glycerol-3-phosphate acyltransferase (SLC1, YDL052C, P33333); Glycerol-3-phosphate O-acyltransferase 1 (GPT1, YBL011W, P32784); Glycerol-3-phosphate O-acyltransferase 2 (GPT2, YKR067W, P36148); Lysophospholipid acyltransferase (ALE1, YOR175C, Q08548); CDP-diacylglycerol--glycerol-3-phosphate 3-phosphatidyltransferase (PGS1, YCL004W, P25578); Phosphatidate cytidylyltransferase (CDS1, YBR029C, P38221); Cardiolipin synthase (CRD1, YDL142C, Q07560); Lipase 5 (TGL5, YOR081C, Q12043); Lipase 4 (TGL4, YKR089C, P36165); Phosphatidylglycerophosphatase GEP4, mitochondrial (GEP4, YHR100C, P38812); Taz1p (N1NWI7); Cld1p (N1P9W4); Mitochondrial distribution and morphology protein 35 (MDM35, YKL053C-A, O60200); Mitochondrial distribution and morphology protein 10 (MDM10, YAL010C, P18409); Maintenance of mitochondrial morphology protein 1 (MMM1, YLL006W, P41800); Mitochondrial distribution and morphology protein 34 (MDM34, YGL219C, P53083); Phosphatidate cytidylyltransferase, mitochondrial (TAM41, YGR046W, P53230); Protein UPS1, mitochondrial (UPS1, YLR193C, Q05776); Lysophosphatidic acid:oleoyl-CoA acyltransferase 1 (LOA1, YPR139C, Q06508); Mitochondrial distribution and morphology protein 12 (MDM12, YOL009C, Q92328)

Metabolites:
Coenzyme A; Glycerol 3-phosphate; Pyrophosphate; LPA(16:0/0:0); Cytidine triphosphate; Palmityl-CoA; Dihydroxyacetone phosphate; Cytidine monophosphate; NADPH; NADP; hexadec-2-enoyl-CoA; palmitoyl-CoA; hydron; water; phosphate; PA(14:0/16:1(9Z)); PA(16:0/16:1(9Z)); CL(14:0/16:1(9Z)/16:1(11Z)/26:0); 1-MLCL(0:0/16:0/16:0/16:0); 2-MLCL(16:0/16:0/16:0/0:0); CDP-DG(14:0/16:1(9Z)); CDP-DG(16:1(11Z)/26:0); PGP(14:0/16:1(9Z)); PG(14:0/16:1(9Z)); Glycerone phosphate

Pathway: Cardiolipin Biosynthesis CL(14:0/16:1(9Z)/16:1(11Z)/26:0) (PW009160)